Transport, extracellular in Staphylococcus aureus subsp aureus M013 (part 1 of 2)
Subsystem of AGORA2 Staphylococcus aureus subsp aureus M013, a genome-scale metabolic model of Staphylococcus aureus subsp aureus M013, version 2.01. It holds 185 reactions and 152 genes.

reaction | equation | compartment | EC | gene rule | PMID
2-Oxobutanoate transport via proton symport, reversible | 2-Oxobutanoate [extracellular space] + H+ [extracellular space] ⇌ 2-Oxobutanoate [cytosol] + H+ [cytosol] | several | - | - | -
Acetaldehyde Reversible Transport | Acetaldehyde [extracellular space] ⇌ Acetaldehyde [cytosol] | several | - | - | -
N-Acetyl-D-glucosamine transport via PEP:Pyr PTS | N-acetyl-D-glucosamine [extracellular space] + Phosphoenolpyruvate [cytosol] → N-acetyl-D-glucosamine 6-phosphate(2-) [cytosol] + Pyruvate [cytosol] | several | 2.7.1.69 | (M013TW_RS01225 or M013TW_RS08920) and (M013TW_RS08920 or M013TW_RS01225) and M013TW_RS05185 and unknown gene | -
N-acetylneuraminic acid uptake via ABC transporter | N-acetylneuraminate [extracellular space] + ATP [cytosol] + H2O [cytosol] → N-acetylneuraminate [cytosol] + ADP [cytosol] + H+ [cytosol] + phosphate [cytosol] | several | - | - | -
R acetoin diffusion | (R)-Acetoin [extracellular space] ⇌ (R)-Acetoin [cytosol] | several | - | - | -
acetate transporter | Acetate [extracellular space] ⇌ Acetate [cytosol] | several | - | - | -
Adenosine Transport Cnt3 | Adenosine [extracellular space] + H+ [extracellular space] ⇌ Adenosine [cytosol] + H+ [cytosol] | several | - | M013TW_RS02575 | -
2-oxoglutarate reversible transport via symport | 2-Oxoglutarate [extracellular space] + H+ [extracellular space] ⇌ 2-Oxoglutarate [cytosol] + H+ [cytosol] | several | - | M013TW_RS13910 | -
L-alanyl-L-aspartate transport via ABC system | L-alanyl-L-aspartate [extracellular space] + ATP [cytosol] + H2O [cytosol] → ADP [cytosol] + L-alanyl-L-aspartate [cytosol] + H+ [cytosol] + phosphate [cytosol] | several | - | (M013TW_RS04690 or M013TW_RS04670) or (M013TW_RS04700 or M013TW_RS04660) or (M013TW_RS04685 or M013TW_RS04665) or M013TW_RS12595 or (M013TW_RS04675 or M013TW_RS01070 or M013TW_RS04680) | -
L-alanyl-L-glutamine transport via ABC system | L-alanyl-L-glutamine [extracellular space] + ATP [cytosol] + H2O [cytosol] → ADP [cytosol] + L-alanyl-L-glutamine [cytosol] + H+ [cytosol] + phosphate [cytosol] | several | - | (M013TW_RS04690 or M013TW_RS04670) or (M013TW_RS04660 or M013TW_RS04700) or (M013TW_RS04685 or M013TW_RS04665) or M013TW_RS12595 or (M013TW_RS01070 or M013TW_RS04675 or M013TW_RS04680) | -
L-alanyl-L-glutamate transport via ABC system | L-alanyl-L-glutamate [extracellular space] + ATP [cytosol] + H2O [cytosol] → ADP [cytosol] + L-alanyl-L-glutamate [cytosol] + H+ [cytosol] + phosphate [cytosol] | several | - | (M013TW_RS04670 or M013TW_RS04690) or (M013TW_RS04700 or M013TW_RS04660) or (M013TW_RS04665 or M013TW_RS04685) or M013TW_RS12595 or (M013TW_RS04680 or M013TW_RS04675 or M013TW_RS01070) | -
L-alanylglycine transport via ABC system | L-alanylglycine [extracellular space] + ATP [cytosol] + H2O [cytosol] → ADP [cytosol] + L-alanylglycine [cytosol] + H+ [cytosol] + phosphate [cytosol] | several | - | (M013TW_RS04670 or M013TW_RS04690) or (M013TW_RS04700 or M013TW_RS04660) or (M013TW_RS04685 or M013TW_RS04665) or M013TW_RS12595 or (M013TW_RS01070 or M013TW_RS04675 or M013TW_RS04680) | -
L-alanyl-L-histidine transport via ABC system | L-alanyl-L-histidine [extracellular space] + ATP [cytosol] + H2O [cytosol] → ADP [cytosol] + L-alanyl-L-histidine [cytosol] + H+ [cytosol] + phosphate [cytosol] | several | - | (M013TW_RS04690 or M013TW_RS04670) or (M013TW_RS04700 or M013TW_RS04660) or (M013TW_RS04685 or M013TW_RS04665) or M013TW_RS12595 or (M013TW_RS04680 or M013TW_RS01070 or M013TW_RS04675) | -
L-alanyl-L-leucine transport via ABC system | L-alanyl-L-leucine [extracellular space] + ATP [cytosol] + H2O [cytosol] → ADP [cytosol] + L-alanyl-L-leucine [cytosol] + H+ [cytosol] + phosphate [cytosol] | several | - | (M013TW_RS04690 or M013TW_RS04670) or (M013TW_RS04700 or M013TW_RS04660) or (M013TW_RS04665 or M013TW_RS04685) or M013TW_RS12595 or (M013TW_RS04680 or M013TW_RS01070 or M013TW_RS04675) | -
Transport of Alanine via Pat4 | L-alanine [extracellular space] ⇌ L-alanine [cytosol] | several | - | 1118959.3.1669.peg or 1118959.3.2299.peg | -
L-alanyl-L-threonine transport via ABC system | L-alanyl-L-threonine [extracellular space] + ATP [cytosol] + H2O [cytosol] → ADP [cytosol] + L-alanyl-L-threonine [cytosol] + H+ [cytosol] + phosphate [cytosol] | several | - | (M013TW_RS04690 or M013TW_RS04670) or (M013TW_RS04660 or M013TW_RS04700) or (M013TW_RS04665 or M013TW_RS04685) or M013TW_RS12595 or (M013TW_RS04680 or M013TW_RS04675 or M013TW_RS01070) | -
L-alanine transport in via proton symport | L-alanine [extracellular space] + H+ [extracellular space] → L-alanine [cytosol] + H+ [cytosol] | several | - | M013TW_RS06690 | -
Alanine-Sodium Symporter | L-alanine [extracellular space] + Sodium [extracellular space] → L-alanine [cytosol] + Sodium [cytosol] | several | - | M013TW_RS04790 | -
arbutin transport via PEP:Pyr PTS | Arbutin [extracellular space] + Phosphoenolpyruvate [cytosol] → Arbutin 6-phosphate [cytosol] + Pyruvate [cytosol] | several | - | unknown gene and M013TW_RS05185 and unknown genes | -
L-arabinose transport via ABC system | L-arabinose [extracellular space] + ATP [cytosol] + H2O [cytosol] → ADP [cytosol] + L-arabinose [cytosol] + H+ [cytosol] + phosphate [cytosol] | several | 3.6.3.17 | M013TW_RS00945 | -
L-arginine transport via ABC system | L-arginine [extracellular space] + ATP [cytosol] + H2O [cytosol] → ADP [cytosol] + L-arginine [cytosol] + H+ [cytosol] + phosphate [cytosol] | several | 3.6.3.21 | 1118959.3.1812_30.peg | -
Y+Lat2 Utilized Transport | L-arginine [extracellular space] + Ornithine [cytosol] ⇌ L-arginine [cytosol] + Ornithine [extracellular space] | several | - | 1118959.3.1075.peg or 1118959.3.2508.peg | -
arsenobetaine transport in via ABC system | Arsenobetaine [extracellular space] + ATP [cytosol] + H2O [cytosol] → ADP [cytosol] + Arsenobetaine [cytosol] + H+ [cytosol] + phosphate [cytosol] | several | - | unknown gene and M013TW_RS03625 and unknown gene | -
arsenobetaine transport in via proton symport | Arsenobetaine [extracellular space] + H+ [extracellular space] ⇌ Arsenobetaine [cytosol] + H+ [cytosol] | several | - | M013TW_RS11130 or M013TW_RS06650 | -
arsenite transport via diffusion | arsenite [extracellular space] ⇌ arsenite [cytosol] | several | - | M013TW_RS09170 | -
Arsenate transport via permease | arsenate [extracellular space] ⇌ arsenate [cytosol] | several | - | M013TW_RS09170 | -
L-aspartate reversible transport via proton symport | L-aspartate [extracellular space] + H+ [extracellular space] ⇌ L-aspartate [cytosol] + H+ [cytosol] | several | - | M013TW_RS12140 | -
Biotin transport via ABC system | ATP [cytosol] + Biotin [extracellular space] + H2O [cytosol] → ADP [cytosol] + Biotin [cytosol] + H+ [cytosol] + phosphate [cytosol] | several | - | 1118959.3.2140_16.peg | -
Benzamide transport via proton symport | Benzamide [extracellular space] + H+ [extracellular space] ⇌ Benzamide [cytosol] + H+ [cytosol] | several | - | - | -
beta-glucuronidase reaction product export Benzoate | benzoate [cytosol] → benzoate [extracellular space] | several | - | - | -
Calcium transport via proton antiport, irreversible | calcium(2+) [extracellular space] + H+ [cytosol] → calcium(2+) [cytosol] + H+ [extracellular space] | several | - | - | -
cadmium transport out via ABC system | ATP [cytosol] + Cadmium [cytosol] + H2O [cytosol] → ADP [cytosol] + Cadmium [extracellular space] + H+ [cytosol] + phosphate [cytosol] | several | 3.6.3.3, 3.6.3.46 | M013TW_RS13130 | -
L-cysteinylglycine transport via ABC system | ATP [cytosol] + L-cysteinylglycine [extracellular space] + H2O [cytosol] → ADP [cytosol] + L-cysteinylglycine [cytosol] + H+ [cytosol] + phosphate [cytosol] | several | - | (M013TW_RS04670 or M013TW_RS04690) or (M013TW_RS04700 or M013TW_RS04660) or (M013TW_RS04685 or M013TW_RS04665) or M013TW_RS12595 or (M013TW_RS04680 or M013TW_RS01070 or M013TW_RS04675) | -
choline transport via ABC system | ATP [cytosol] + Choline [extracellular space] + H2O [cytosol] → ADP [cytosol] + Choline [cytosol] + H+ [cytosol] + phosphate [cytosol] | several | - | (M013TW_RS12505 and M013TW_RS12500 and M013TW_RS12490 and M013TW_RS12495) or M013TW_RS03630 | -
choline transport via proton symport, reversible | Choline [extracellular space] + H+ [extracellular space] ⇌ Choline [cytosol] + H+ [cytosol] | several | - | M013TW_RS13450 | -
Choline ABC transport | ATP [cytosol] + Choline sulfate [extracellular space] + H2O [cytosol] → ADP [cytosol] + Choline sulfate [cytosol] + H+ [cytosol] + phosphate [cytosol] | several | - | M013TW_RS12505 and M013TW_RS12500 and M013TW_RS12490 and M013TW_RS12495 | -
CO2 Transporter via Diffusion | CO2 [extracellular space] ⇌ CO2 [cytosol] | several | - | - | -
cobalt transport in/out via permease (no H+) | Co2+ [cytosol] ⇌ Co2+ [extracellular space] | several | - | M013TW_RS12110 or M013TW_RS11925 | -
L-carnitine transport via ABC system | ATP [cytosol] + L-Carnitine [extracellular space] + H2O [cytosol] → ADP [cytosol] + L-Carnitine [cytosol] + H+ [cytosol] + phosphate [cytosol] | several | - | M013TW_RS12505 and M013TW_RS12500 and M013TW_RS12490 and M013TW_RS12495 | -
Crotono-betaine ABC transport | ATP [cytosol] + crotonobetaine [extracellular space] + H2O [cytosol] → ADP [cytosol] + crotonobetaine [cytosol] + H+ [cytosol] + phosphate [cytosol] | several | - | M013TW_RS03625 and unknown genes | -
L-cysteine transport via ABC system | ATP [cytosol] + L-cysteine [extracellular space] + H2O [cytosol] → ADP [cytosol] + L-cysteine [cytosol] + H+ [cytosol] + phosphate [cytosol] | several | 3.6.3.21 | M013TW_RS12295 | -
cytidine transport in via proton symport | Cytidine [extracellular space] + H+ [extracellular space] → Cytidine [cytosol] + H+ [cytosol] | several | - | M013TW_RS02575 | -
Cytidine Transport in via Sodium Symport | Cytidine [extracellular space] + Sodium [extracellular space] → Cytidine [cytosol] + Sodium [cytosol] | several | - | M013TW_RS01475 | -
diacetyl transport out via proton antiport | Diacetyl [cytosol] + H+ [extracellular space] → Diacetyl [extracellular space] + H+ [cytosol] | several | - | - | -
deoxyadenosine transport in via proton symport reversible | 2-deoxyadenosine [extracellular space] + H+ [extracellular space] ⇌ 2-deoxyadenosine [cytosol] + H+ [cytosol] | several | - | M013TW_RS02575 and unknown gene | -
D-Alanine Transport via Proton Symport | D-alanine [extracellular space] + H+ [extracellular space] ⇌ D-alanine [cytosol] + H+ [cytosol] | several | - | (M013TW_RS08755 or M013TW_RS12440) or M013TW_RS06690 or ((M013TW_RS08755 or M013TW_RS12440) and unknown gene) | -
deoxycytidine transport in via proton symport reversible | Deoxycytidine [extracellular space] + H+ [extracellular space] ⇌ Deoxycytidine [cytosol] + H+ [cytosol] | several | - | M013TW_RS02575 | -
Gemcitabine (2,2-difluorodeoxycytidine) Purine nucleoside ABC transporter | ATP [cytosol] + Gemcitabine [extracellular space] + H2O [cytosol] → ADP [cytosol] + Gemcitabine [cytosol] + H+ [cytosol] + phosphate [cytosol] | several | - | - | -
2,2-Difluorodeoxyuridine export | 2,2-Difluorodeoxyuridine [cytosol] → 2,2-Difluorodeoxyuridine [extracellular space] | several | - | - | -
deoxyguanosine transport in via proton symport | Deoxyguanosine [extracellular space] + H+ [extracellular space] → Deoxyguanosine [cytosol] + H+ [cytosol] | several | - | M013TW_RS02575 | -
deoxyinosine transport in via proton symport | Deoxyinosine [extracellular space] + H+ [extracellular space] → Deoxyinosine [cytosol] + H+ [cytosol] | several | - | M013TW_RS02575 | -
Deoxyribose transport via ABC system | ATP [cytosol] + 2-deoxy-D-ribose [extracellular space] + H2O [cytosol] → ADP [cytosol] + 2-deoxy-D-ribose [cytosol] + H+ [cytosol] + phosphate [cytosol] | several | - | unknown genes and M013TW_RS01250 and unknown gene | -
d_Serine transport via proton symport | H+ [extracellular space] + D-serine [extracellular space] ⇌ H+ [cytosol] + D-serine [cytosol] | several | - | M013TW_RS08755 or M013TW_RS12440 | -
deoxyuridine transport in via proton symport | Deoxyuridine [extracellular space] + H+ [extracellular space] → Deoxyuridine [cytosol] + H+ [cytosol] | several | - | M013TW_RS02575 | -
D-Lactate Transport via Proton Symport | H+ [extracellular space] + D-lactate [extracellular space] ⇌ H+ [cytosol] + D-lactate [cytosol] | several | - | - | -
ethanol reversible transport via proton symport | Ethanol [extracellular space] + H+ [extracellular space] ⇌ Ethanol [cytosol] + H+ [cytosol] | several | - | - | -
Fucose 1-phosphate transport via phosphate antiport | L-Fucose 1-phosphate [extracellular space] + 2 phosphate [cytosol] ⇌ L-Fucose 1-phosphate [cytosol] + 2 phosphate [extracellular space] | several | - | M013TW_RS00985 | -
iron (II) transport via ABC system | ATP [cytosol] + Fe2+ [extracellular space] + H2O [cytosol] → ADP [cytosol] + Fe2+ [cytosol] + H+ [cytosol] + phosphate [cytosol] | several | - | M013TW_RS13265 or M013TW_RS13090 | -
iron (III) transport via ABC system | ATP [cytosol] + Fe3+ [extracellular space] + H2O [cytosol] → ADP [cytosol] + Fe3+ [cytosol] + H+ [cytosol] + phosphate [cytosol] | several | 3.6.3.30 | - | -
iron III transport | Fe3+ [extracellular space] → Fe3+ [cytosol] | several | - | M013TW_RS01630 and M013TW_RS01625 | -
Ferrichrome transport via ABC module | ATP [cytosol] + Ferrichrome [extracellular space] + H2O [cytosol] → ADP [cytosol] + Ferrichrome [cytosol] + H+ [cytosol] + phosphate [cytosol] | several | - | ((M013TW_RS03695 or M013TW_RS03690) and M013TW_RS03700 and M013TW_RS03705) or (unknown gene and M013TW_RS03240 and unknown genes or (M013TW_RS11080 and M013TW_RS11075) or (M013TW_RS00495 or M013TW_RS11085 or M013TW_RS04945) | -
iron (III) dicitrate transport via ABC system | ATP [cytosol] + 2 Citrate [extracellular space] + Fe3+ [extracellular space] + H2O [cytosol] → ADP [cytosol] + 2 Citrate [cytosol] + Fe3+ [cytosol] + H+ [cytosol] + phosphate [cytosol] | several | - | M013TW_RS03055 | -
Folate Transport by ABCa11 | ATP [cytosol] + Folate [cytosol] + H2O [cytosol] → ADP [cytosol] + Folate [extracellular space] + H+ [cytosol] + phosphate [cytosol] | several | - | 1118959.3.2080_26.peg or 1118959.3.2081_27.peg or 1118959.3.2082_27.peg | -
formate transport in via proton symport | Formate [extracellular space] + H+ [extracellular space] ⇌ Formate [cytosol] + H+ [cytosol] | several | - | M013TW_RS12235 or M013TW_RS01430 | -
D-fructose transport via PEP:Pyr PTS | D-Fructose [extracellular space] + Phosphoenolpyruvate [cytosol] → D-Fructose 1-phosphate [cytosol] + Pyruvate [cytosol] | several | - | M013TW_RS05185 and unknown gene and M013TW_RS03505 and M013TW_RS03505 and M013TW_RS03505 | -
Glucose-6-phosphate transport via phosphate antiport | D-Glucose 6-phosphate [extracellular space] + 2 phosphate [cytosol] → D-Glucose 6-phosphate [cytosol] + 2 phosphate [extracellular space] | several | - | M013TW_RS00985 | -
Galactitol transport via PEP:Pyr PTS | galactitol [extracellular space] + Phosphoenolpyruvate [cytosol] → Galactitol 1-phosphate [cytosol] + Pyruvate [cytosol] | several | - | M013TW_RS05185 and unknown gene and M013TW_RS01135 and M013TW_RS01130 and M013TW_RS01125 | -
D-galactose transport via ABC system | ATP [cytosol] + D-Galactose [extracellular space] + H2O [cytosol] → ADP [cytosol] + D-Galactose [cytosol] + H+ [cytosol] + phosphate [cytosol] | several | 3.6.3.17 | - | -
D-glucosamine transport via PEP:Pyr PTS | D-Glucosamine [extracellular space] + Phosphoenolpyruvate [cytosol] → D-Glucosamine 6-phosphate [cytosol] + Pyruvate [cytosol] | several | - | M013TW_RS05185 and unknown gene | -
gbbtn[c] ABC transport | ATP [cytosol] + gamma-butyrobetaine [extracellular space] + H2O [cytosol] → ADP [cytosol] + gamma-butyrobetaine [cytosol] + H+ [cytosol] + phosphate [cytosol] | several | - | unknown gene and M013TW_RS03625 and unknown gene | -
D-gluconate transport via proton symport, reversible | D-gluconate [extracellular space] + H+ [extracellular space] ⇌ D-gluconate [cytosol] + H+ [cytosol] | several | - | M013TW_RS12810 | -
D-glucose transport via ABC system | ATP [cytosol] + D-glucose [extracellular space] + H2O [cytosol] → ADP [cytosol] + D-glucose [cytosol] + H+ [cytosol] + phosphate [cytosol] | several | 3.6.3.17 | M013TW_RS00945 | -
D-glucose transport via PEP:Pyr PTS | D-glucose [extracellular space] + Phosphoenolpyruvate [cytosol] → D-Glucose 6-phosphate [cytosol] + Pyruvate [cytosol] | several | - | ((M013TW_RS13025 or M013TW_RS00865) and (M013TW_RS00865 or M013TW_RS07025 or M013TW_RS13025) and (M013TW_RS00865 or M013TW_RS13025)) or ((M013TW_RS00865 or M013TW_RS07025 or M013TW_RS13025) and (M013TW_RS00865 or M013TW_RS13025) and M013TW_RS05185 and unknown gene and (M013TW_RS00865 or M013TW_RS13025)) or (M013TW_RS01105 and M013TW_RS01105) | -
L-glutamine transport via ABC system | ATP [cytosol] + L-glutamine [extracellular space] + H2O [cytosol] → ADP [cytosol] + L-glutamine [cytosol] + H+ [cytosol] + phosphate [cytosol] | several | 3.6.3.21 | 1118959.3.1811_24.peg | -
L-glutamate transport via ABC system | ATP [cytosol] + L-glutamate [extracellular space] + H2O [cytosol] → ADP [cytosol] + L-glutamate [cytosol] + H+ [cytosol] + phosphate [cytosol] | several | 3.6.3.21 | M013TW_RS09590 | -
L-glutamate transport via proton symport, reversible | L-glutamate [extracellular space] + H+ [extracellular space] ⇌ L-glutamate [cytosol] + H+ [cytosol] | several | - | M013TW_RS12140 | -
Glycyl-L-asparagine transport via ABC system | ATP [cytosol] + Glycyl-L-asparagine [extracellular space] + H2O [cytosol] → ADP [cytosol] + Glycyl-L-asparagine [cytosol] + H+ [cytosol] + phosphate [cytosol] | several | - | (M013TW_RS04670 or M013TW_RS04690) or (M013TW_RS04660 or M013TW_RS04700) or (M013TW_RS04665 or M013TW_RS04685) or M013TW_RS12595 or (M013TW_RS04680 or M013TW_RS01070 or M013TW_RS04675) | -
Glycyl-L-aspartate transport via ABC system | ATP [cytosol] + Glycyl-L-aspartate [extracellular space] + H2O [cytosol] → ADP [cytosol] + Glycyl-L-aspartate [cytosol] + H+ [cytosol] + phosphate [cytosol] | several | - | (M013TW_RS04670 or M013TW_RS04690) or (M013TW_RS04660 or M013TW_RS04700) or (M013TW_RS04685 or M013TW_RS04665) or M013TW_RS12595 or (M013TW_RS04675 or M013TW_RS01070 or M013TW_RS04680) | -
Glycine betaine transport via ABC system | ATP [cytosol] + glycine betaine [extracellular space] + H2O [cytosol] → ADP [cytosol] + glycine betaine [cytosol] + H+ [cytosol] + phosphate [cytosol] | several | - | (unknown gene and M013TW_RS03625 and unknown gene) or M013TW_RS03625 | -
Glycine betaine transport via proton symport, reversible | glycine betaine [extracellular space] + H+ [extracellular space] ⇌ glycine betaine [cytosol] + H+ [cytosol] | several | - | M013TW_RS06650 or M013TW_RS11130 | -
glycerol-3-phosphate transport in via proton symport irreversible | Glycerol 3-phosphate [extracellular space] + H+ [extracellular space] → Glycerol 3-phosphate [cytosol] + H+ [cytosol] | several | - | M013TW_RS01590 | -
Gly-Cys ABC transporter | ATP [cytosol] + Gly-Cys [extracellular space] + H2O [cytosol] → ADP [cytosol] + Gly-Cys [cytosol] + H+ [cytosol] + phosphate [cytosol] | several | - | (M013TW_RS04670 or M013TW_RS04690) or (M013TW_RS04700 or M013TW_RS04660) or (M013TW_RS04685 or M013TW_RS04665) or M013TW_RS12595 or (M013TW_RS01070 or M013TW_RS04675 or M013TW_RS04680) | -
Glycerol Transport via Channel | Glycerol [cytosol] ⇌ Glycerol [extracellular space] | several | - | M013TW_RS06340 | -
Glycyl-L-glutamine transport via ABC system | ATP [cytosol] + Glycyl-L-glutamine [extracellular space] + H2O [cytosol] → ADP [cytosol] + Glycyl-L-glutamine [cytosol] + H+ [cytosol] + phosphate [cytosol] | several | - | (M013TW_RS04670 or M013TW_RS04690) or (M013TW_RS04660 or M013TW_RS04700) or (M013TW_RS04685 or M013TW_RS04665) or M013TW_RS12595 or (M013TW_RS04680 or M013TW_RS04675 or M013TW_RS01070) | -
Glycyl-L-glutamate transport via ABC system | ATP [cytosol] + Glycyl-L-glutamate [extracellular space] + H2O [cytosol] → ADP [cytosol] + Glycyl-L-glutamate [cytosol] + H+ [cytosol] + phosphate [cytosol] | several | - | (M013TW_RS04690 or M013TW_RS04670) or (M013TW_RS04660 or M013TW_RS04700) or (M013TW_RS04685 or M013TW_RS04665) or M013TW_RS12595 or (M013TW_RS01070 or M013TW_RS04675 or M013TW_RS04680) | -
Transport of Glycylleucine by the Apical Pept1 Amino Acid Transporters | Glycylleucine [extracellular space] + H+ [extracellular space] → Glycylleucine [cytosol] + H+ [cytosol] | several | - | (M013TW_RS04690 or M013TW_RS04670) or (M013TW_RS04700 or M013TW_RS04660) or (M013TW_RS04685 or M013TW_RS04665) or M013TW_RS12595 or (M013TW_RS04675 or M013TW_RS01070 or M013TW_RS04680) | -
Glycyl-L-methionine transport via ABC system | ATP [cytosol] + Glycyl-L-methionine [extracellular space] + H2O [cytosol] → ADP [cytosol] + Glycyl-L-methionine [cytosol] + H+ [cytosol] + phosphate [cytosol] | several | - | (M013TW_RS04670 or M013TW_RS04690) or (M013TW_RS04660 or M013TW_RS04700) or (M013TW_RS04685 or M013TW_RS04665) or M013TW_RS12595 or (M013TW_RS04675 or M013TW_RS01070 or M013TW_RS04680) | -